Organism: Rattus norvegicus
Category: Metabolic

Reactions
1. NADH + Dihydroxyacetone phosphate + Hydrogen Ion => NAD + Glycerol 3-phosphate; enzyme: Glycerol-3-phosphate dehydrogenase [NAD(+)], cytoplasmic (Gpd1l)
2. Isodocosanoyl-CoA + Glycerol 3-phosphate => Coenzyme A + LPA(i-22:0/0:0); enzyme: Glycerol-3-phosphate acyltransferase 2, mitochondrial (Gpat2)
3. Transport: LPA(i-22:0/0:0) [Mitochondrial Outer Membrane] => LPA(i-22:0/0:0) [Endoplasmic Reticulum Membrane]
4. Heptadecanoyl-CoA + LPA(i-22:0/0:0) => Coenzyme A + PA(i-22:0/17:0); enzyme: 1-acylglycerol-3-phosphate O-acyltransferase 1
5. Water + PA(i-22:0/17:0) => DG(i-22:0/17:0/0:0) + Phosphate; enzyme: Lipin 2
6. DG(i-22:0/17:0/0:0) + Stearoyl-CoA => Coenzyme A + TG(i-22:0/17:0/18:0); enzyme: Diacylglycerol O-acyltransferase (Dgat1)

Linked pathways
Glycolysis via Dihydroxyacetone phosphate

Proteins
Glycerol-3-phosphate dehydrogenase [NAD(+)] (Gpd1l, D3ZAP9); Glycerol-3-phosphate acyltransferase 2, mitochondrial (Gpat2, D3ZI76); 1-acylglycerol-3-phosphate O-acyltransferase 1; Lipin 2; Diacylglycerol O-acyltransferase 1 (Dgat1, Q9ERM3)

Metabolites
Coenzyme A; DG(i-22:0/17:0/0:0); Dihydroxyacetone phosphate; Glycerol 3-phosphate; Heptadecanoyl-CoA; Hydrogen Ion; Isodocosanoyl-CoA; LPA(i-22:0/0:0); NAD; NADH; PA(i-22:0/17:0); Phosphate; Stearoyl-CoA; TG(i-22:0/17:0/18:0); Water

Summary
A triglyceride (TG, triacylglycerol, TAG, or triacylglyceride) is an ester derived from glycerol and three fatty acids. Triglycerides are the main constituents of body fat in humans and other animals, as well as vegetable fat. They are also present in the blood to enable the bidirectional transference of adipose fat and blood glucose from the liver, and are a major component of human skin oils (Wikipedia). De novo biosynthesis of triglycerides is also known as the phosphatidic acid pathway, and it is mainly associated with the liver and adipose tissue. All membrane-localized enzymes are coloured dark green in the image. First, dihydroxyacetone phosphate (or glycerone phosphate) from glycolysis is used by the cytosolic enzyme glycerol-3-phosphate dehydrogenase [NAD(+)] to synthesize sn-glycerol 3-phosphate. Second, the mitochondrial outer membrane enzyme glycerol-3-phosphate acyltransferase esterifies an acyl-group to the sn-1 position of sn-glycerol 3-phosphate to form 1-acyl-sn-glycerol 3-phosphate (lysophosphatidic acid or LPA). The next three steps are localized to the endoplasmic reticulum membrane. The enzyme 1-acyl-sn-glycerol-3-phosphate acyltransferase converts LPA into phosphatidic acid (1,2-diacyl-sn-glycerol 3-phosphate) by esterifying an acyl-group to the sn-2 position of the glycerol backbone. Next, magnesium-dependent phosphatidate phosphatase catalyzes the conversion of phosphatidic acid into diacylglycerol. Last, the enzyme diacylglycerol O-acyltransferase synthesizes triacylglycerol from diacylglycerol and a fatty acyl-CoA.

Pathway: De Novo Triacylglycerol Biosynthesis TG(i-22:0/17:0/18:0) (SMP0107861, PW108902)